Polycyclic aromatic hydrocarbon degradation in Listeria monocytogenes serotype 4a (strain HCC23)
Subsystem of Path2Models BMID000000141472, a genome-scale metabolic model of Listeria monocytogenes serotype 4a (strain HCC23). It holds 4 reactions and 1 gene.
The model assigns no subsystems; reactions are grouped by the KEGG pathway of their KEGG reaction, so a group may be only a fragment of its pathway. Arrows are two-way because the pipeline did not curate directions.

- 1-phenanthrol + CH3-R ⇌ L-argininium(1+) + 1-methoxyphenanthrene in the intracellular. R05657 (EC 2.1.1.-), encoded by LMHCC_0860.
- CH3-R + 1-Hydroxy-6-methoxypyrene ⇌ 1,6-Dimethoxypyrene + L-argininium(1+) in the intracellular. R09180 (EC 2.1.1.-), encoded by LMHCC_0860.
- H(+) + S-adenosyl-L-homocysteine + 1-Methoxypyrene ⇌ S-adenosyl-L-methionine + 1-Hydroxypyrene in the intracellular. R09177 (EC 2.1.1.-), encoded by LMHCC_0860.
- 2 H(+) + 3-carboxy-cis,cis-muconate(3-) ⇌ 3,4-dihydroxybenzoate + dioxygen in the intracellular. Protocatechuate:oxygen 3,4-oxidoreductase (decyclizing) (EC 1.13.11.3), no gene assigned.